One subsystem of 702439.159 (emmamglass/Bacterial_Pathogens_GENRE_Database), a genome-scale metabolic model of Prevotella nigrescens F0103: 15 reactions and 6 genes.
The model file names no subsystems; reactions are grouped by the subsystem or pathway that their identifiers have in BiGG, VMH, KEGG or MetaCyc, so a group may be only a fragment of its pathway.
The model names genes by KEGG entries, such as pit:PIN17_A1339. These are probably homologs, not this organism's own genes.

- 2-Oxoglutarate + L-Valine <=> L-Glutamate + 3-Methyl-2-oxobutanoate in the cytosol. Valine Transaminase (EC 2.6.1.42, 2.6.1.6), encoded by pit:PIN17_A1339.
- 2-Oxoglutarate + L-Isoleucine <=> L-Glutamate + 3MOP in the cytosol. Isoleucine Transaminase (EC 2.6.1.42), encoded by pit:PIN17_A1339.
- 2-Oxoglutarate + L-Leucine <=> L-Glutamate + 4MOP in the cytosol. BRANCHED-CHAINAMINOTRANSFERLEU-RXN (EC 2.6.1.42, 2.6.1.6, 2.6.1.67), encoded by pit:PIN17_A1339.
- 4MOP + TPP + H+ <=> 3-Methyl-1-hydroxybutyl-TPP + CO2 in the cytosol. 3-methyl-2-oxobutanoate dehydrogenase, 4-Methyl-2-oxopentanoate transforming (EC 1.2.4.4), encoded by app:CAP2UW1_1243 or stq:Spith_2022.
- Lipoamide + 3-Methyl-1-hydroxybutyl-TPP <=> S-(3-Methylbutanoyl)-dihydrolipoamide-E + TPP + H+ in the cytosol. rxn07433 (EC 1.2.4.4), encoded by app:CAP2UW1_1243 or stq:Spith_2022.
- Lipoamide + 2-Methyl-1-hydroxybutyl-TPP <=> S-(2-Methylbutanoyl)-dihydrolipoamide-E + TPP + H+ in the cytosol. rxn07435 (EC 1.2.4.4), encoded by app:CAP2UW1_1243 or stq:Spith_2022.
- 3MOP + TPP + H+ <=> CO2 + 2-Methyl-1-hydroxybutyl-TPP in the cytosol. 3-methyl-2-oxobutanoate dehydrogenase, 3-Methyl-2-oxopentanoate transforming (EC 1.2.4.4), encoded by app:CAP2UW1_1243 or stq:Spith_2022.
- 2-Methyl-1-hydroxypropyl-TPP + Lipoamide <=> TPP + S-(2-Methylpropionyl)-dihydrolipoamide in the cytosol. 3-methyl-2-oxobutanoate dehydrogenase, 2-Methyl-1-hydroxypropyl-ThPP transforming (EC 1.2.4.4), encoded by app:CAP2UW1_1243 or stq:Spith_2022.
- TPP + H+ + 3-Methyl-2-oxobutanoate <=> CO2 + 2-Methyl-1-hydroxypropyl-TPP in the cytosol. 3-methyl-2-oxobutanoate dehydrogenase (EC 1.2.4.4), encoded by app:CAP2UW1_1243 or stq:Spith_2022.
- Dihydrolipoamide + 2-Methylbutyryl-CoA <=> S-(2-Methylbutanoyl)-dihydrolipoamide-E + CoA + H+ in the cytosol. (S)-2-Methylbutanoyl-Coa:Enzyme N6-(Dihydrolipoyl)Lysine S-(2-Methylbutanoyl)Transferase (EC 2.3.1.168), no gene assigned.
- 2-Methylbutyryl-CoA + A <=> Tiglyl-CoA + AH2 in the cytosol. 2-Methylbutanoyl-Coa:(Acceptor) Oxidoreductase (EC 1.3.8.1, 1.3.99.12, 1.3.99.3), encoded by fnu:FN1424 or lbi:LEPBI_I1259.
- Isobutyryl-CoA + A <=> Methacrylyl-CoA + AH2 in the cytosol. 2-methylpropanoyl-CoA:(acceptor) 2,3-oxidoreductase (EC 1.3.8.1, 1.3.99.-, 1.3.99.12), encoded by fnu:FN1424 or lbi:LEPBI_I1259.
- Isovaleryl-CoA + FAD <=> Dimethylacryloyl-CoA + FADH2 in the cytosol. Isovaleryl-Coa Dehydrogenase (EC 1.3.8.4, 1.3.99.10, 1.3.99.3), encoded by lbi:LEPBI_I1259.
- 3-Hydroxyisovaleryl-CoA <=> H2O + Dimethylacryloyl-CoA in the cytosol. 3-Hydroxyisopentyl-CoA hydro-lyase (EC 4.2.1.17), no gene assigned.
- ATP + Propionyl-CoA + H2CO3 => D-methylmalonyl-CoA + ADP + Phosphate + H+ in the cytosol. Propionyl-Coa Carboxylase (EC 6.4.1.3), encoded by don:BSK21_08400.

Subsystem: Valine, leucine and isoleucine degradation